One subsystem of AGORA2 Salmonella enterica subsp enterica serovar Enteritidis str 642046 4 7, a genome-scale metabolic model of Salmonella enterica subsp enterica serovar Enteritidis str 642046 4 7, version 2.01: 12 reactions and 20 genes.

1. galactose-6-phosphate isomerase, EC 5.3.1.26
   6-Phospho-D-galactose <=> D-Tagatose 6-phosphate  (cytosol)
   Genes: SEEE4647_RS29780 or WP_000151703.1

2. Galactitol-1-phosphate dehydrogenase, EC 1.1.1.251
   Galactitol 1-phosphate + NAD+ <=> H+ + NADH + D-Tagatose 6-phosphate  (cytosol)
   Genes: (WP_000844185.1 or SEEE4647_RS39520) or (WP_000844185.1 or SEEE4647_RS39520)

3. galactonate dehydratase, EC 4.2.1.6
   D-Galactonate => 2-Dehydro-3-deoxy-D-galactonate + H2O  (cytosol)
   Genes: SEEE4647_RS36320 or SEEE4647_RS36320

4. 2-dehydro-3-deoxygalactonokinase, EC 2.7.1.58
   2-Dehydro-3-deoxy-D-galactonate + ATP => 2-Dehydro-3-deoxy-D-galactonate 6-phosphate + ADP + H+  (cytosol)
   Genes: SEEE4647_RS36330

5. 2-dehydro-3-deoxy-6-phosphogalactonate aldolase, EC 4.1.2.21
   2-Dehydro-3-deoxy-D-galactonate 6-phosphate <=> Glyceraldehyde 3-phosphate + Pyruvate  (cytosol)
   Genes: SEEE4647_RS36325 or SEEE4647_RS33750

6. Galactokinase, EC 2.7.1.6
   ATP + D-Galactose => ADP + D-galactopyranose 1-phosphate + H+  (cytosol)
   Genes: WP_001049364.1 or SEEE4647_RS43530

7. Galactose-1-Phosphate Uridylyltransferase, EC 2.7.7.10, 2.7.7.64
   D-galactopyranose 1-phosphate + H+ + UTP <=> Diphosphate + UDP-D-galactose(2-)  (cytosol)
   Genes: SEEE4647_RS43535 or WP_000187473.1

8. UDPglucose 4-Epimerase, EC 5.1.3.2
   UDPglucose <=> UDP-D-galactose(2-)  (cytosol)
   Genes: WP_001265465.1 or SEEE4647_RS43540 or SEEE4647_RS38060

9. UDPglucose-Hexose-1-Phosphate Uridylyltransferase, EC 2.7.7.12
   D-galactopyranose 1-phosphate + UDPglucose <=> D-Glucose 1-phosphate + UDP-D-galactose(2-)  (cytosol)

10. UTP-Glucose-1-Phosphate Uridylyltransferase, EC 2.7.7.9
   D-Glucose 1-phosphate + H+ + UTP <=> Diphosphate + UDPglucose  (cytosol)
   Genes: SEEE4647_RS25325 or SEEE4647_RS38015 or WP_000729450.1 or WP_000981469.1

11. galactitol-1-phosphate:NAD+ oxidoreductase
   Galactitol 1-phosphate + NAD+ <=> L-Tagatose 6-phosphate + NADH  (cytosol)
   Genes: SEEE4647_RS39520 or WP_000844185.1

12. 1,4-Lactone hydroxyacylhydrolase
   1,4-Lactone + H2O <=> 4-Hydroxyacid + H+  (cytosol)
   Genes: WP_000560527.1

Subsystem: Galactose metabolism